One subsystem of Achromobacter xylosoxidans GCA_001038045.1 (cristalzucsd/Achromobacter_xylosoxidans), a genome-scale metabolic model of Achromobacter xylosoxidans: 191 reactions and 157 genes (part 1 of 2).
The model file names no subsystems; reactions are grouped by the subsystem or pathway that their identifiers have in BiGG, VMH, KEGG or MetaCyc, so a group may be only a fragment of its pathway.

- D-Ribulose 5-phosphate → H+ + 3,4-dihydroxy-2-butanone 4-phosphate + Formate in the cytoplasm. 3,4-Dihydroxy-2-butanone-4-phosphate synthase (EC 4.1.99.12), encoded by G_KMJ90682__46__1 or G_KMJ89714__46__1.
- 4-(1-D-Ribitylamino)-5-aminouracil + 3,4-dihydroxy-2-butanone 4-phosphate → 6,7-Dimethyl-8-(1-D-ribityl)lumazine + Phosphate + 2 H2O in the cytoplasm. Riboflavin synthase (EC 2.5.1.9, 2.5.1.78), encoded by G_KMJ88682__46__1 or G_KMJ90681__46__1.
- 2 6,7-Dimethyl-8-(1-D-ribityl)lumazine → 4-(1-D-Ribitylamino)-5-aminouracil + Riboflavin in the cytoplasm. Riboflavin synthase (EC 2.5.1.9), encoded by G_KMJ88682__46__1.
- ATP + Riboflavin → H+ + ADP + FMN in the cytoplasm. Riboflavin kinase (EC 2.7.1.26), encoded by G_KMJ91926__46__1.
- H+ + ATP + FMN → Diphosphate + Flavin adenine dinucleotide oxidized in the cytoplasm. FMN adenylyltransferase (EC 2.7.7.2), encoded by G_KMJ91926__46__1.
- H+ + FMN + Nicotinamide adenine dinucleotide - reduced → Nicotinamide adenine dinucleotide + Reduced FMN in the cytoplasm. FMN reductase (EC 1.5.1.41, 1.5.1.42, 1.5.1.36, 1.5.1.39, 1.5.1.-), encoded by G_KMJ87706__46__1 or G_KMJ88656__46__1.
- H+ + FMN + Nicotinamide adenine dinucleotide phosphate - reduced → Nicotinamide adenine dinucleotide phosphate + Reduced FMN in the cytoplasm. FMN reductase (EC 1.5.1.38, 1.5.1.39, 1.5.1.-), encoded by G_KMJ88656__46__1.
- H+ + Riboflavin + Nicotinamide adenine dinucleotide phosphate - reduced → Nicotinamide adenine dinucleotide phosphate + Reduced riboflavin in the cytoplasm. Flavin reductase (EC 1.5.1.41, 1.5.1.30), encoded by G_KMJ87706__46__1 or G_KMJ90554__46__1.
- H+ + Riboflavin + Nicotinamide adenine dinucleotide - reduced → Nicotinamide adenine dinucleotide + Reduced riboflavin in the cytoplasm. Flavin reductase (NAD) (EC 1.5.1.41, 1.5.1.36), encoded by G_KMJ87706__46__1.
- H+ + Nicotinamide adenine dinucleotide phosphate - reduced + Oxidized glutathione ⇌ 2 Reduced glutathione + Nicotinamide adenine dinucleotide phosphate in the cytoplasm. Glutathione oxidoreductase (EC 1.8.1.7), encoded by G_KMJ88814__46__1.
- Reduced glutathione + Formaldehyde ⇌ Hydroxymethylglutathione in the cytoplasm. Formaldehyde glutathione ligase (spontaneous) (EC 4.4.1.22), spontaneous (no gene).
- Nicotinamide adenine dinucleotide + Hydroxymethylglutathione ⇌ H+ + S-Formylglutathione + Nicotinamide adenine dinucleotide - reduced in the cytoplasm. Formaldehyde dehydrogenase (EC 1.1.1.284), encoded by G_KMJ89917__46__1.
- H2O + S-Formylglutathione → H+ + Reduced glutathione + Formate in the cytoplasm. S-Formylglutathione hydralase (EC 3.1.2.12), encoded by G_KMJ89862__46__1 or G_KMJ89862__46__1.
- Nicotinamide adenine dinucleotide + H2O → 2 H+ + NMN + AMP in the cytoplasm. NAD diphosphatase (EC 3.6.1.22, 3.6.1.9), encoded by G_KMJ90084__46__1.
- H2O + NMN → Ammonium + Nicotinate D-ribonucleotide in the cytoplasm. Nicotinamide-nucleotide amidase (EC 3.5.1.42), encoded by G_KMJ92261__46__1 or G_KMJ90677__46__1.
- ATP + 4-Amino-5-hydroxymethyl-2-methylpyrimidine → H+ + 4-Amino-2-methyl-5-phosphomethylpyrimidine + ADP in the cytoplasm. Hydroxymethylpyrimidine kinase (ATP) (EC 2.7.1.49), encoded by G_KMJ88491__46__1 or G_KMJ87353__46__1.
- 4-Amino-2-methyl-5-phosphomethylpyrimidine + ATP → ADP + 2-Methyl-4-amino-5-hydroxymethylpyrimidine diphosphate in the cytoplasm. Phosphomethylpyrimidine kinase (EC 2.7.4.7), encoded by G_KMJ88491__46__1 or G_KMJ87353__46__1.
- H+ + 2-Methyl-4-amino-5-hydroxymethylpyrimidine diphosphate + 4-Methyl-5-(2-phosphoethyl)-thiazole → Diphosphate + Thiamin monophosphate in the cytoplasm. Thiamine-phosphate diphosphorylase (EC 2.5.1.3), encoded by G_KMJ87352__46__1.
- ATP + Thiamin monophosphate → Thiamine diphosphate + ADP in the cytoplasm. Thiamine-phosphate kinase (EC 2.7.4.16), encoded by G_KMJ90679__46__1.
- H2O + 2-Methyl-4-amino-5-hydroxymethylpyrimidine diphosphate → H+ + 4-Amino-2-methyl-5-phosphomethylpyrimidine + Phosphate in the cytoplasm. 2-Methyl-4-amino-5-hydroxymethylpyrimidine diphosphatase, encoded by G_KMJ88736__46__1.
- Nicotinamide adenine dinucleotide + ATP → H+ + ADP + Nicotinamide adenine dinucleotide phosphate in the cytoplasm. NAD kinase (EC 2.7.1.23), encoded by G_KMJ89353__46__1.
- Chorismate → Isochorismate in the cytoplasm. Isochorismate synthase (EC 5.4.4.2), encoded by G_KMJ89441__46__1.
- Isochorismate + H2O → Pyruvate + 2,3-Dihydro-2,3-dihydroxybenzoate in the cytoplasm. Isochorismatase (EC 3.3.2.1), encoded by G_KMJ87348__46__1 or G_KMJ89411__46__1 or G_KMJ92033__46__1.
- H+ + Glyceraldehyde 3-phosphate + Pyruvate → 1-deoxy-D-xylulose 5-phosphate + CO2 in the cytoplasm. 1-deoxy-D-xylulose 5-phosphate synthase (EC 2.2.1.7), encoded by G_KMJ90358__46__1.
- H+ + 1-deoxy-D-xylulose 5-phosphate + Nicotinamide adenine dinucleotide phosphate - reduced → 2-C-methyl-D-erythritol 4-phosphate + Nicotinamide adenine dinucleotide phosphate in the cytoplasm. 1-deoxy-D-xylulose reductoisomerase (EC 1.1.1.267), encoded by G_KMJ89127__46__1.
- H+ + CTP + 2-C-methyl-D-erythritol 4-phosphate → 4-(cytidine 5'-diphospho)-2-C-methyl-D-erythritol + Diphosphate in the cytoplasm. 2-C-methyl-D-erythritol 4-phosphate cytidylyltransferase (EC 2.7.7.60), encoded by G_KMJ90073__46__1.
- 4-(cytidine 5'-diphospho)-2-C-methyl-D-erythritol + ATP → H+ + 2-phospho-4-(cytidine 5'-diphospho)-2-C-methyl-D-erythritol + ADP in the cytoplasm. 4-(cytidine 5'-diphospho)-2-C-methyl-D-erythritol kinase (EC 2.7.1.148), encoded by G_KMJ90705__46__1.
- 2-phospho-4-(cytidine 5'-diphospho)-2-C-methyl-D-erythritol → 2-C-methyl-D-erythritol 2,4-cyclodiphosphate + CMP in the cytoplasm. 2-C-methyl-D-erythritol 2,4-cyclodiphosphate synthase (EC 4.6.1.12), encoded by G_KMJ90074__46__1.
- 2 Flavodoxin reduced + H+ + 2-C-methyl-D-erythritol 2,4-cyclodiphosphate → H2O + 2 Flavodoxin semi oxidized + 1-hydroxy-2-methyl-2-(E)-butenyl 4-diphosphate in the cytoplasm. 2C-methyl-D-erythritol 2,4 cyclodiphosphate dehydratase, encoded by G_KMJ87688__46__1.
- H+ + 1-hydroxy-2-methyl-2-(E)-butenyl 4-diphosphate + Nicotinamide adenine dinucleotide - reduced → Nicotinamide adenine dinucleotide + H2O + Dimethylallyl diphosphate in the cytoplasm. 1-hydroxy-2-methyl-2-(E)-butenyl 4-diphosphate reductase (dmpp) (EC 1.17.1.2), encoded by G_KMJ90316__46__1.
- Isopentenyl diphosphate + Dimethylallyl diphosphate → Geranyl diphosphate + Diphosphate in the cytoplasm. Dimethylallyltranstransferase (EC 2.5.1.1), encoded by G_KMJ90357__46__1 or G_KMJ91017__46__1.
- Geranyl diphosphate + Isopentenyl diphosphate → Diphosphate + Farnesyl diphosphate in the cytoplasm. Geranyltranstransferase (EC 2.5.1.10), encoded by G_KMJ90357__46__1.
- Farnesyl diphosphate + 8 Isopentenyl diphosphate → 8 Diphosphate + Undecaprenyl diphosphate in the cytoplasm. Undecaprenyl diphosphate synthase (EC 2.5.1.31), encoded by G_KMJ89129__46__1.
- Farnesyl diphosphate + H2O + Protoheme → Diphosphate + Heme O in the cytoplasm. Heme O synthase (EC 2.5.1.-), encoded by G_KMJ89967__46__1.
- Farnesyl diphosphate + 5 Isopentenyl diphosphate → All-trans-Octaprenyl diphosphate + 5 Diphosphate in the cytoplasm. Octaprenyl pyrophosphate synthase (EC 2.5.1.90), encoded by G_KMJ91017__46__1.
- 4-Hydroxybenzoate + All-trans-Octaprenyl diphosphate → Diphosphate + 3-Octaprenyl-4-hydroxybenzoate in the cytoplasm. Hydroxybenzoate octaprenyltransferase (EC 2.5.1.39), encoded by G_KMJ88273__46__1.
- H+ + 3-Octaprenyl-4-hydroxybenzoate → 2-Octaprenylphenol + CO2 in the cytoplasm. Octaprenyl-hydroxybenzoate decarboxylase (EC 4.1.1.98), encoded by G_KMJ87884__46__1.
- Nicotinamide adenine dinucleotide + 2 ATP + 2-Octaprenylphenol + 3 H2O → 3 H+ + 2 ADP + 2 Phosphate + 2-Octaprenyl-6-hydroxyphenol + Nicotinamide adenine dinucleotide - reduced in the cytoplasm. 2-Octaprenylphenol hydroxylase (anaerobic), no gene assigned.
- S-Adenosyl-L-methionine + 2-Octaprenyl-6-hydroxyphenol → H+ + S-Adenosyl-L-homocysteine + 2-Octaprenyl-6-methoxyphenol in the cytoplasm. 2-octaprenyl-6-hydroxyphenol methylase (EC 2.1.1.222), encoded by G_KMJ90261__46__1.
- H+ + O2 + 2-Octaprenyl-6-methoxyphenol + Nicotinamide adenine dinucleotide phosphate - reduced → Nicotinamide adenine dinucleotide phosphate + H2O + 2-Octaprenyl-6-methoxy-1,4-benzoquinol in the cytoplasm. 2-octaprenyl-6-methoxyphenol hydroxylase (NADPH), encoded by G_KMJ89393__46__1.
- S-Adenosyl-L-methionine + 2-Octaprenyl-6-methoxy-1,4-benzoquinol → H+ + S-Adenosyl-L-homocysteine + 2-Octaprenyl-3-methyl-6-methoxy- 1,4-benzoquinol in the cytoplasm. 2-Octaprenyl-6-methoxy-benzoquinol methylase (EC 2.1.1.201), encoded by G_KMJ88499__46__1.
- H+ + O2 + Nicotinamide adenine dinucleotide phosphate - reduced + 2-Octaprenyl-3-methyl-6-methoxy- 1,4-benzoquinol → Nicotinamide adenine dinucleotide phosphate + 2-Octaprenyl-3-methyl-5-hydroxy-6-methoxy-1,4-benzoquinol + H2O in the cytoplasm. 2-Octaprenyl-3-methyl-6-methoxy-1,4-benzoquinol hydroxylase (NADPHl), encoded by G_KMJ88673__46__1.
- S-Adenosyl-L-methionine + 2-Octaprenyl-3-methyl-5-hydroxy-6-methoxy-1,4-benzoquinol → H+ + Ubiquinol-8 + S-Adenosyl-L-homocysteine in the cytoplasm. 3-Dimethylubiquinonol 3-methyltransferase (EC 2.1.1.64), encoded by G_KMJ90261__46__1.
- H+ + O2 + 2-Octaprenylphenol + Nicotinamide adenine dinucleotide phosphate - reduced → Nicotinamide adenine dinucleotide phosphate + H2O + 2-Octaprenyl-6-hydroxyphenol in the cytoplasm. 2-Octaprenylphenol hydroxylase (NADPH), encoded by G_KMJ88673__46__1.
- H+ + 1-hydroxy-2-methyl-2-(E)-butenyl 4-diphosphate + Nicotinamide adenine dinucleotide - reduced → Nicotinamide adenine dinucleotide + H2O + Isopentenyl diphosphate in the cytoplasm. 1-hydroxy-2-methyl-2-(E)-butenyl 4-diphosphate reductase (ipdp) (EC 1.17.1.2), encoded by G_KMJ90316__46__1.
- IscS with bound sulfur + H+ + 1-deoxy-D-xylulose 5-phosphate + ATP + Dehydroglycine + Nicotinamide adenine dinucleotide phosphate - reduced → Diphosphate + Nicotinamide adenine dinucleotide phosphate + 2 H2O + 4-Methyl-5-(2-phosphoethyl)-thiazole + AMP + IscS sulfur acceptor protein + CO2 in the cytoplasm. Thiazole phosphate synthesis, encoded by G_KMJ91874__46__1 and G_KMJ91028__46__1.
- L-Cysteine + IscS sulfur acceptor protein → IscS with bound sulfur + L-Alanine in the cytoplasm. ISC Cysteine desulfuration, encoded by G_KMJ91874__46__1.
- Pyridoxal 5'-phosphate + L-Alanine → Pyridoxamine 5'-phosphate + Pyruvate in the cytoplasm. Alanine transaminase, encoded by G_KMJ89674__46__1 or G_KMJ90164__46__1 or G_KMJ87808__46__1.
- O2 + Pyridoxamine 5'-phosphate + H2O → Pyridoxal 5'-phosphate + Ammonium + Hydrogen peroxide in the cytoplasm. Pyridoxamine 5'-phosphate oxidase (EC 1.4.3.5), encoded by G_KMJ89456__46__1.
- Pyridoxal 5'-phosphate + D-Alanine → Pyridoxamine 5'-phosphate + Pyruvate in the cytoplasm. D-alanine transaminase, encoded by G_KMJ87808__46__1 or G_KMJ89674__46__1 or G_KMJ90164__46__1.
- Pyridoxamine 5'-phosphate + H2O → Pyridoxamine + Phosphate in the cytoplasm. Hypothetical enyme (EC 3.1.3.74), encoded by G_KMJ91095__46__1.
- Pyridoxamine + ATP → H+ + ADP + Pyridoxamine 5'-phosphate in the cytoplasm. Pyridoxamine kinase (EC 2.7.1.35), encoded by G_KMJ92132__46__1.
- Pyridoxal 5'-phosphate + H2O → Phosphate + Pyridoxal in the cytoplasm. Pyridoxal 5-phosphate phosphatase (EC 3.1.3.74), encoded by G_KMJ91095__46__1.
- ATP + Pyridoxal → Pyridoxal 5'-phosphate + H+ + ADP in the cytoplasm. Pyridoxal kinase (EC 2.7.1.35), encoded by G_KMJ92132__46__1.
- Pimeloyl-[acyl-carrier protein] + L-Alanine → 8-Amino-7-oxononanoate + CO2 + Acyl carrier protein in the cytoplasm. 8-amino-7-oxononanoate synthase (EC 2.3.1.47), encoded by G_KMJ92583__46__1.
- S-Adenosyl-L-methionine + 8-Amino-7-oxononanoate ⇌ 7,8-Diaminononanoate + S-Adenosyl-4-methylthio-2-oxobutanoate in the cytoplasm. Adenosylmethionine-8-amino-7-oxononanoate transaminase (EC 2.6.1.62), encoded by G_KMJ92582__46__1.
- ATP + 7,8-Diaminononanoate + CO2 → 3 H+ + ADP + Phosphate + Dethiobiotin in the cytoplasm. Dethiobiotin synthase (EC 6.3.3.3), encoded by G_KMJ92586__46__1.
- S-Adenosyl-L-methionine + [2Fe-2S] iron-sulfur cluster + Dethiobiotin → H+ + L-Methionine + 5'-Deoxyadenosine + [2Fe-1S] desulfurated iron-sulfur cluster + Biotin in the cytoplasm. Biotin synthase, encoded by G_KMJ87915__46__1.
- SufSE with bound sulfur + ATP + H2O + [2Fe-1S] desulfurated iron-sulfur cluster + SufBCD scaffold complex → 5 H+ + SufBCD with bound [2Fe-2S] cluster + ADP + Phosphate + SufSE sulfur acceptor complex in the cytoplasm. SUF [2Fe-2S] regeneration, encoded by G_KMJ87984__46__1.
- 4 H+ + SufBCD with bound [2Fe-2S] cluster → SufBCD scaffold complex + [2Fe-2S] iron-sulfur cluster in the cytoplasm. SUF [2Fe-2S] Transfer, encoded by G_KMJ91872__46__1.
- L-Cysteine + SufSE sulfur acceptor complex → SufSE with bound sulfur + L-Alanine in the cytoplasm. SUF Cysteine desulfuration, encoded by G_KMJ90372__46__1.
- IscS with bound sulfur + [2Fe-1S] desulfurated iron-sulfur cluster + IscU scaffold protein → IscU with bound [2Fe-2S] cluster + 4 H+ + IscS sulfur acceptor protein in the cytoplasm. ISC [2Fe-2S] regeneration, encoded by G_KMJ91874__46__1 and G_KMJ91873__46__1.
- IscU with bound [2Fe-2S] cluster + 4 H+ → [2Fe-2S] iron-sulfur cluster + IscU scaffold protein in the cytoplasm. ISC [2Fe-2S] Transfer, encoded by G_KMJ91872__46__1 and G_KMJ91873__46__1.
- 2 IscS with bound sulfur + Flavin adenine dinucleotide reduced + 2 Fe2+ + IscU scaffold protein → IscU with bound [2Fe-2S] cluster + 6 H+ + 2 IscS sulfur acceptor protein + Flavin adenine dinucleotide oxidized in the cytoplasm. ISC [2Fe-2S] Synthesis, encoded by G_KMJ91874__46__1 and G_KMJ91873__46__1.
- IscU with bound [2Fe-2S] cluster + 2 IscS with bound sulfur + Flavin adenine dinucleotide reduced + 2 Fe2+ → 6 H+ + IscU with two bound [2Fe-2S] clusters + 2 IscS sulfur acceptor protein + Flavin adenine dinucleotide oxidized in the cytoplasm. ISC [2Fe-2S] Synthesis II, encoded by G_KMJ91874__46__1 and G_KMJ91873__46__1.
- 2 H+ + Flavin adenine dinucleotide reduced + IscU with two bound [2Fe-2S] clusters → IscU with bound [4Fe-4S] cluster + Flavin adenine dinucleotide oxidized in the cytoplasm. ISC [4Fe-4S] Reduction, encoded by G_KMJ91873__46__1.
- 4 H+ + IscU with bound [4Fe-4S] cluster → IscU scaffold protein + [4Fe-4S] iron-sulfur cluster in the cytoplasm. ISC [4Fe-4S] Transfer, encoded by G_KMJ91872__46__1 and G_KMJ91873__46__1.
- Octanoate (protein bound) + H+ + Nicotinamide adenine dinucleotide + 2 S-Adenosyl-L-methionine + [4Fe-4S] iron-sulfur cluster → 2 L-Methionine + 2 5'-Deoxyadenosine + 2 Fe2+ + Lipoate (protein bound) + [2Fe-2S] iron-sulfur cluster + Nicotinamide adenine dinucleotide - reduced in the cytoplasm. Lipoate synthase, encoded by G_KMJ88334__46__1.
- 5'-Deoxyadenosine + H2O → 5'-deoxyribose + Adenine in the cytoplasm. 5'-deoxyadenosine nuclosidase, no gene assigned.
- Protoporphyrin + Fe2+ → 2 H+ + Protoheme in the cytoplasm. Ferrochelatase (EC 4.99.1.1), encoded by G_KMJ89351__46__1.
- Fe2+ + [3Fe-4S] damaged iron-sulfur cluster → [4Fe-4S] iron-sulfur cluster in the cytoplasm. Iron-sulfur cluster repair, no gene assigned.
- 2 H+ + Hydrogen peroxide + 2 [4Fe-4S] iron-sulfur cluster → 2 Iron (Fe3+) + 2 H2O + 2 [3Fe-4S] damaged iron-sulfur cluster in the cytoplasm. Iron-sulfur cluster damage (peroxide, spontaneous), spontaneous (no gene).
- Flavin adenine dinucleotide reduced + 2 Iron (Fe3+) → 2 H+ + 2 Fe2+ + Flavin adenine dinucleotide oxidized in the cytoplasm. Fe(III) reduction, encoded by G_KMJ87706__46__1.
- Fe2+ + Sirohydrochlorin → 3 H+ + Siroheme in the cytoplasm. Sirohydrochlorin ferrochelatase (EC 4.99.1.4), encoded by G_KMJ87892__46__1.
- 2 H+ + 2 Nitric oxide + 2 [4Fe-4S] iron-sulfur cluster → Nitrous oxide + 2 Iron (Fe3+) + H2O + 2 [3Fe-4S] damaged iron-sulfur cluster in the cytoplasm. Iron-sulfur cluster damage (nitrous oxide, spontaneous), spontaneous (no gene).
- IscS with bound sulfur + MoaD Protein with bound AMP + Nicotinamide adenine dinucleotide - reduced → Nicotinamide adenine dinucleotide + MoaD Protein with thiocarboxylate + AMP + IscS sulfur acceptor protein in the cytoplasm. MoaD sulfuration (nadh, assumed), encoded by G_KMJ87922__46__1 and G_KMJ91874__46__1.
- Cyclic pyranopterin monophosphate + Copper + 2 MoaD Protein with thiocarboxylate → 5 H+ + Molybdopterin + 2 MoaD Protein with carboxylate in the cytoplasm. Molybdopterin synthase, encoded by G_KMJ89446__46__1.
- H+ + ATP + MoaD Protein with carboxylate → MoaD Protein with bound AMP + Diphosphate in the cytoplasm. Molybdopterin synthase sulfurylase, encoded by G_KMJ91028__46__1.
- H+ + Molybdopterin + ATP → Adenylated molybdopterin + Diphosphate in the cytoplasm. Molybdopterin adenylyltransferase (EC 2.7.7.75), encoded by G_KMJ88201__46__1.
- 2 H+ + Adenylated molybdopterin + Molybdate → Copper + H2O + AMP + Molybdenum cofactor in the cytoplasm. Molybdenum cofactor synthase, encoded by G_KMJ87925__46__1.
- Adenylated molybdopterin + Molybdenum cofactor → Bis-molybdenum cofactor + Copper + AMP in the cytoplasm. Bis-molybdenum cofactor synthase, encoded by G_KMJ87925__46__1.
- H+ + Bis-molybdenum cofactor + GTP → Bis-molybdopterin mono-guanine dinucleotide + Diphosphate in the cytoplasm. Bis-molybdopterin guanine dinucleotide synthase (single GDP), encoded by (G_KMJ91411__46__1 and G_KMJ88011__46__1) or G_KMJ88011__46__1.
- H+ + Bis-molybdopterin mono-guanine dinucleotide + GTP → Bis-molybdopterin guanine dinucleotide + Diphosphate in the cytoplasm. Bis-molybdopterin guanine dinucleotide synthase, encoded by (G_KMJ91411__46__1 and G_KMJ88011__46__1) or G_KMJ88011__46__1.
- H+ + GTP + Molybdenum cofactor → Molybdopterin guanine dinucleotide + Diphosphate in the cytoplasm. Molybdopterin guanine dinucleotide synthase, encoded by (G_KMJ91411__46__1 and G_KMJ88011__46__1) or G_KMJ88011__46__1.
- H+ + CTP + Molybdenum cofactor → Diphosphate + Molybdopterin cytosine dinucleotide in the cytoplasm. Molybdopterin cytidine dinucleotide synthase, no gene assigned.
- 2 H+ + Adenylated molybdopterin + Tungstate → Tungsten binding cofactor + Copper + H2O + AMP in the cytoplasm. Tungsten pterin cofactor synthase, encoded by G_KMJ87925__46__1.
- Tungsten binding cofactor + Adenylated molybdopterin → Tungsten bispterin cofactor + Copper + AMP in the cytoplasm. Tungsten bispterin cofactor synthase, encoded by G_KMJ87925__46__1.
- H+ + Tungsten bispterin cofactor + GTP → Diphosphate + Tungsten bispterin cofactor mono-guanine dinucleotide in the cytoplasm. Tungsten bispterin guanine dinucleotide synthase (single GDP), encoded by (G_KMJ91411__46__1 and G_KMJ88011__46__1) or G_KMJ88011__46__1.
- H+ + Tungsten bispterin cofactor mono-guanine dinucleotide + GTP → Tungsten bispterin cofactor guanine dinucleotide + Diphosphate in the cytoplasm. Tungsten bispterin guanine dinucleotide synthase, encoded by (G_KMJ91411__46__1 and G_KMJ88011__46__1) or G_KMJ88011__46__1.
- Nicotinamide adenine dinucleotide + O-Phospho-4-hydroxy-L-threonine + 1-deoxy-D-xylulose 5-phosphate → H+ + Phosphate + Pyridoxine 5'-phosphate + 2 H2O + Nicotinamide adenine dinucleotide - reduced + CO2 in the cytoplasm. Pyridoxine 5'-phosphate synthase, encoded by G_KMJ90470__46__1 and G_KMJ92599__46__1.
- Pyridoxine 5'-phosphate + H2O → Pyridoxine + Phosphate in the cytoplasm. Pyridoxine 5-phosphate phosphatase (EC 3.1.3.74), encoded by G_KMJ91095__46__1.
- Pyridoxine + ATP → H+ + ADP + Pyridoxine 5'-phosphate in the cytoplasm. Pyridoxine kinase (EC 2.7.1.35), encoded by G_KMJ92132__46__1.
- O2 + Pyridoxine 5'-phosphate → Pyridoxal 5'-phosphate + Hydrogen peroxide in the cytoplasm. Pyridoxine 5'-phosphate oxidase (EC 1.4.3.5), encoded by G_KMJ89456__46__1.
- Nicotinamide adenine dinucleotide + Pyridoxine 5'-phosphate → Pyridoxal 5'-phosphate + H+ + Nicotinamide adenine dinucleotide - reduced in the cytoplasm. Pyridoxine 5'-phosphate oxidase (anaerboic, no gene assigned.

Subsystem: Cofactor and Prosthetic Group Biosynthesis